AGORA 1.03 Methylobacterium mesophilicum SR1.6/6: Folate metabolism
Organism: Methylobacterium mesophilicum SR1.6/6
30 reactions and 31 genes.

1. 4-amino-4-deoxychorismate synthase (ADCS), EC 2.6.1.85
   chorismate + L-glutamine → 4-amino-4-deoxychorismate + L-glutamate(1-)  (cytosol)
   Genes: 908290.3.peg.5105 or 908290.3.peg.5106

2. 4-aminobenzoate synthase (ADCL), EC 4.1.3.38
   4-amino-4-deoxychorismate → 4-Aminobenzoate + H+ + pyruvate  (cytosol)
   Genes: 908290.3.peg.5105 or 908290.3.peg.5106

3. dihydropteroate synthase (DHPS)
   2-Amino-4-hydroxy-6-hydroxymethyl-7,8-dihydropteridine + 4-Aminobenzoate → Dihydropteroate + H2O  (cytosol)
   Genes: g.32388.CDS.425

4. dihydrofolate synthase (DHFS), EC 6.3.2.12, 6.3.2.17
   ATP + Dihydropteroate + L-glutamate(1-) → ADP + 7,8-Dihydrofolate + H+ + phosphate  (cytosol)
   Genes: 908290.3.peg.1093

5. dihydrofolate reductase (DHFOR2)
   7,8-Dihydrofolate + NADP+ ⇌ Folate + NADPH  (cytosol)
   Genes: g.32388.CDS.3702 or g.32388.CDS.4469 or g.32388.CDS.3990 or g.32388.CDS.2085

6. Dihydrofolate Reductase (DHFR), EC 1.5.1.3
   7,8-Dihydrofolate + H+ + NADPH ⇌ NADP+ + 5,6,7,8-Tetrahydrofolate  (cytosol)
   Genes: 908290.3.peg.2662 or 908290.3.peg.3121 or 908290.3.peg.3248 or 908290.3.peg.4727

7. Folylpolyglutamate Synthetase (FPGS)
   ATP + 4 L-glutamate(1-) + 5,6,7,8-Tetrahydrofolate → pentaglutamyl folate (THF) + ADP + 3 H2O + H+ + phosphate  (cytosol)
   Genes: 908290.3.peg.1093

8. TetrahydrofolateL-glutamate gamma-ligase (ADP-forming) (FPGS_tm), EC 6.3.2.17
   ATP + L-glutamate(1-) + 5,6,7,8-Tetrahydrofolate → ADP + H+ + phosphate + Tetrahydrofolyl-[Glu](2)  (cytosol)
   Genes: g.32388.CDS.1815 and g.32388.CDS.1815

9. Formate-Tetrahydrofolate Ligase (FTHFL)
   ATP + Formate + 5,6,7,8-Tetrahydrofolate → 10-Formyltetrahydrofolate + ADP + phosphate  (cytosol)
   Genes: g.32388.CDS.3170

10. Folylpolyglutamate Synthetase (10Fthf) (FPGS7)
   10-Formyltetrahydrofolate + ATP + 4 L-glutamate(1-) → 10-formyltetrahydrofolate-[Glu](5) + ADP + 3 H2O + H+ + phosphate  (cytosol)
   Genes: g.32388.CDS.1815 and g.32388.CDS.1815

11. Methenyltetrahydrofolate Cyclohydrolase (MTHFC), EC 1.5.1.15, 3.5.4.9
   H2O + 5,10-Methenyltetrahydrofolate ⇌ 10-Formyltetrahydrofolate + H+  (cytosol)
   Genes: g.32388.CDS.3170 or (unknown gene and g.32388.CDS.5541) or g.32388.CDS.4247

12. Glutamate formiminotransferase (EC 2.1.2.5) @ Glutamate formyltransferase (GLUFORT)
   5-Formiminotetrahydrofolate + L-glutamate(1-) ⇌ N-Formimidoyl-L-glutamate + H+ + 5,6,7,8-Tetrahydrofolate  (cytosol)
   Genes: g.32388.CDS.3349 or g.32388.CDS.1615 or g.32388.CDS.315

13. Glycine Cleavage System (GLYCL), EC 1.4.4.2, 1.8.1.4, 2.1.2.10
   Glycine + NAD+ + 5,6,7,8-Tetrahydrofolate → CO2 + 5,10-Methylenetetrahydrofolate + NADH + Ammonium  (cytosol)
   Genes: g.32388.CDS.979

14. methylenetetrahydrofolate reductase NADPH2 (METFR)
   5-Methyltetrahydrofolate + NADP+ ⇌ 2 H+ + 5,10-Methylenetetrahydrofolate + NADPH  (cytosol)
   Genes: g.32388.CDS.4579

15. Methylenetetrahydrofolate Dehydrogenase (NADP) (MTHFD), EC 1.5.1.5
   5,10-Methylenetetrahydrofolate + NADP+ ⇌ 5,10-Methenyltetrahydrofolate + NADPH  (cytosol)
   Genes: unknown gene and g.32388.CDS.5541

16. aminomethyltransferase (FOMETR)
   5-formyltetrahydrofolate(2-) + H+ ⇌ H2O + 5,10-Methenyltetrahydrofolate  (cytosol)
   Genes: g.32388.CDS.979

17. Methylenetetrahydrofolate Dehydrogenase (NAD) (MTHFD2), EC 1.5.1.15
   5,10-Methylenetetrahydrofolate + NAD+ ⇌ 5,10-Methenyltetrahydrofolate + NADH  (cytosol)

18. 5-Methyltetrahydrofolate:NAD+ Oxidoreductase / Ec:1.5.1.20 (r0792)
   5-Methyltetrahydrofolate + NAD+ ⇌ 2 H+ + 5,10-Methylenetetrahydrofolate + NADH  (cytosol)
   Genes: g.32388.CDS.4579

19. dihydropteroate synthase (DHPS2), EC 2.5.1.15
   4-Aminobenzoate + 6-hydroxymethyl-dihydropterin pyrophosphate → Dihydropteroate + Diphosphate  (cytosol)
   Genes: 908290.3.peg.198

20. dihydropteroate synthase (FOLD3), EC 2.5.1.15
   2-Amino-4-hydroxy-6-hydroxymethyl-7,8-dihydropteridine diphosphate + 4-Aminobenzoate → Dihydropteroate + Diphosphate  (cytosol)
   Genes: g.32388.CDS.425

21. alkaline phosphatase (Dihydroneopterin) (AKP1), EC 3.1.3.1
   7,8-dihydroneopterin 3-triphosphate(4-) + 3 H2O → Dihydroneopterin + 2 H+ + 3 phosphate  (cytosol)
   Genes: g.32388.CDS.5781

22. dihydroneopterin aldolase (DHNPA)
   Dihydroneopterin → 2-Amino-4-hydroxy-6-hydroxymethyl-7,8-dihydropteridine + glycolaldehyde  (cytosol)
   Genes: g.32388.CDS.339

23. 2-amino-4-hydroxy-6-hydroxymethyldihydropteridine diphosphokinase (HPPK)
   2-Amino-4-hydroxy-6-hydroxymethyl-7,8-dihydropteridine + ATP → 2-Amino-4-hydroxy-6-hydroxymethyl-7,8-dihydropteridine diphosphate + AMP + H+  (cytosol)
   Genes: g.32388.CDS.665

24. dihydroneopterin aldolase (DHNPA2)
   Dihydroneopterin → 6-hydroxymethyl dihydropterin + glycolaldehyde  (cytosol)
   Genes: 908290.3.peg.199

25. 6-hydroxymethyl-dihydropterin pyrophosphokinase (HPPK2), EC 2.7.6.3
   6-hydroxymethyl dihydropterin + ATP → 6-hydroxymethyl-dihydropterin pyrophosphate + AMP + H+  (cytosol)
   Genes: 908290.3.peg.200

26. 5-Formethyltetrahydrofolate Cyclo-Ligase (FTHFCL), EC 6.3.3.2
   5-formyltetrahydrofolate(2-) + ATP → ADP + 5,10-Methenyltetrahydrofolate + phosphate  (cytosol)
   Genes: g.32388.CDS.489 or g.32388.CDS.2050

27. GTP 7, 8-8, 9-Dihydrolase (r0120), EC 3.5.4.16
   GTP + H2O → Formamidopyrimidine nucleoside triphosphate  (cytosol)
   Genes: g.32388.CDS.3720 or g.32388.CDS.671

28. Formamidopyrimidine Nucleoside Triphosphate 7, 8-8, 9-Dihydrolase (r0775), EC 3.5.4.16
   Formamidopyrimidine nucleoside triphosphate + H2O → 2,5-Diaminopyrimidine nucleoside triphosphate + Formate + H+  (cytosol)
   Genes: g.32388.CDS.3720 or g.32388.CDS.671

29. GTP 7, 8-8, 9-Dihydrolase (r0777), EC 3.5.4.16
   2,5-Diaminopyrimidine nucleoside triphosphate → 2,5-Diamino-6-(5-triphosphoryl-3,4-trihydroxy-2-oxopentyl)- amino-4-oxopyrimidine  (cytosol)
   Genes: g.32388.CDS.3720 or g.32388.CDS.671

30. 2-Amino-4-Hydroxy-6- (Erythro-1, 2, 3-Trihydroxypropyl) Dihydropteridine Triphosphate 7, 8-8, 9-Dihydrolase (r0708), EC 3.5.4.16
   7,8-dihydroneopterin 3-triphosphate(4-) + H2O → 2,5-Diamino-6-(5-triphosphoryl-3,4-trihydroxy-2-oxopentyl)- amino-4-oxopyrimidine  (cytosol)
   Genes: g.32388.CDS.3720 or g.32388.CDS.671

Genes: 908290.3.peg.5105, 908290.3.peg.5106, g.32388.CDS.5781, g.32388.CDS.3702, g.32388.CDS.4469, g.32388.CDS.3990, g.32388.CDS.2085, 908290.3.peg.2662, 908290.3.peg.3121, 908290.3.peg.3248, 908290.3.peg.4727, 908290.3.peg.1093, g.32388.CDS.339, 908290.3.peg.199, g.32388.CDS.425, 908290.3.peg.198, g.32388.CDS.979, g.32388.CDS.1815, g.32388.CDS.489, g.32388.CDS.2050, g.32388.CDS.3170, g.32388.CDS.3349, g.32388.CDS.1615, g.32388.CDS.315, g.32388.CDS.665, 908290.3.peg.200, g.32388.CDS.4579, g.32388.CDS.5541, g.32388.CDS.4247, g.32388.CDS.3720, g.32388.CDS.671